SRR9222212.asm1 (Gibbons-Lab/2021_microbiome_course_data): Aromatic Compounds Degradation, B Ketoadipate pathway
Organism: an organism or community that the file does not name
7 reactions and 2 genes.
The model file names no subsystems; reactions are grouped by the subsystem or pathway that their identifiers have in BiGG, VMH, KEGG or MetaCyc, so a group may be only a fragment of its pathway.

1. Coniferyl alcohol dehydrogenase (COALCDH)
   Coniferol + Nicotinamide adenine dinucleotide → Coniferyl aldehyde + H+ + Nicotinamide adenine dinucleotide - reduced  (cytosol)
   Genes: k141_187_55

2. Coniferyl aldehyde dehydrogenase (COALDDH), EC 1.2.1.68
   Coniferyl aldehyde + H2O + Nicotinamide adenine dinucleotide → Ferulate + 2 H+ + Nicotinamide adenine dinucleotide - reduced  (cytosol)
   Genes: k141_137_18

3. Dehydroshikimate dehydratase (DHSKDH), EC 4.2.1.118
   3-Dehydroshikimate → 3,4-Dihydroxybenzoate + H2O  (cytosol)

4. Protocatechuate 3 4 dioxygenase (PCADYOX), EC 1.13.11.3
   3,4-Dihydroxybenzoate + O2 → Cis,cis-Butadiene-1,2,4-tricarboxylate + 2 H+  (cytosol)

5. 3 carboxy cis cis muconate cycloisomerase (MUCCY_kt), EC 5.5.1.2
   Cis,cis-Butadiene-1,2,4-tricarboxylate + H+ → 4-Carboxymuconolactone  (cytosol)

6. 3-oxoadipate enol-lactone hydrolase (OXOAEL), EC 3.1.1.24
   5-Oxo-4,5-dihydrofuran-2-acetate + H2O → 3-Oxoadipate + H+  (cytosol)

7. 3-oxoadipate CoA-transferase (3OADPCOAT), EC 2.8.3.6
   3-Oxoadipate + Succinyl-CoA → 3-Oxoadipyl-CoA + Succinate  (cytosol)